Pathway: Lipoic acid metabolism - Streptococcus suis SC070731 (serotype 2)
KEGG pathway ssus00785
Organism: Streptococcus suis SC070731 (serotype 2) (Prokaryotes > Bacteria > Bacilli > Streptococcus)
Projected from a reference pathway through KEGG orthologs, so not all of it need apply to this organism.
Class: Metabolism > Metabolism of cofactors and vitamins

## Pyruvate oxidation, pyruvate => acetyl-CoA (module M00307, complete in this genome)
(1) Pyruvate + Thiamin diphosphate => 2-(alpha-Hydroxyethyl)thiamine diphosphate. Pyruvate + Thiamin diphosphate <=> 2-(alpha-Hydroxyethyl)thiamine diphosphate + CO2 (R00014, EC 1.2.4.1). Catalysed by pyruvate dehydrogenase E1 component subunit alpha: NJAUSS_1696; pyruvate dehydrogenase E1 component subunit beta: NJAUSS_1695.
(2) 2-(alpha-Hydroxyethyl)thiamine diphosphate + Enzyme N6-(lipoyl)lysine <=> [Dihydrolipoyllysine-residue acetyltransferase] S-acetyldihydrolipoyllysine + Thiamin diphosphate (R03270, EC 1.2.4.1). Catalysed by pyruvate dehydrogenase E1 component subunit alpha: NJAUSS_1696; pyruvate dehydrogenase E1 component subunit beta: NJAUSS_1695.
(3) [Dihydrolipoyllysine-residue acetyltransferase] S-acetyldihydrolipoyllysine => Acetyl-CoA + Enzyme N6-(dihydrolipoyl)lysine. Acetyl-CoA + Enzyme N6-(dihydrolipoyl)lysine <=> CoA + [Dihydrolipoyllysine-residue acetyltransferase] S-acetyldihydrolipoyllysine (R02569, EC 2.3.1.12). Catalysed by pyruvate dehydrogenase E2 component (dihydrolipoyllysine-residue acetyltransferase): NJAUSS_1694.
* Alternative to steps 1-3: Pyruvate => Acetyl-CoA. Pyruvate + CoA + NAD+ <=> Acetyl-CoA + CO2 + NADH + H+ (R00209, EC 1.2.1.104). Catalysed by pyruvate dehydrogenase E1 component subunit alpha: NJAUSS_1696; pyruvate dehydrogenase E1 component subunit beta: NJAUSS_1695; dihydrolipoyl dehydrogenase: NJAUSS_1693; pyruvate dehydrogenase E2 component (dihydrolipoyllysine-residue acetyltransferase): NJAUSS_1694.
(4) Enzyme N6-(dihydrolipoyl)lysine <=> Enzyme N6-(lipoyl)lysine. Enzyme N6-(dihydrolipoyl)lysine + NAD+ <=> Enzyme N6-(lipoyl)lysine + NADH + H+ (R07618, EC 1.8.1.4). Catalysed by dihydrolipoyl dehydrogenase: NJAUSS_1693.

## Further reactions
* Dihydrolipoylprotein => Enzyme N6-(dihydrolipoyl)lysine. Dihydrolipoylprotein + Lipoyl-carrier protein E2 <=> Glycine cleavage system H + Enzyme N6-(dihydrolipoyl)lysine (R12432, EC 2.3.1.204). Catalysed by lipoyl-[GcvH]:protein N-lipoyltransferase: NJAUSS_0290.
* Dihydrolipoylprotein <=> Lipoylprotein. Dihydrolipoylprotein + NAD+ <=> Lipoylprotein + NADH + H+ (R03815, EC 1.8.1.4). Catalysed by dihydrolipoyl dehydrogenase: NJAUSS_1693.
* (R)-Lipoate => Lipoyl-AMP. ATP + (R)-Lipoate <=> Diphosphate + Lipoyl-AMP (R07770, EC 6.3.1.20). Catalysed by lipoate---protein ligase: NJAUSS_1691.
* Octanoic acid => [Lipoyl-carrier protein E2]-N6-octanoyl-L-lysine. ATP + Octanoic acid + Lipoyl-carrier protein E2 <=> [Lipoyl-carrier protein E2]-N6-octanoyl-L-lysine + AMP + Diphosphate (R12429, EC 6.3.1.20). Catalysed by lipoate---protein ligase: NJAUSS_1691.
* (R)-Lipoate => Lipoylprotein. ATP + (R)-Lipoate + Glycine cleavage system H <=> Lipoylprotein + AMP + Diphosphate (R12433, EC 6.3.1.20). Catalysed by lipoate---protein ligase: NJAUSS_1691.
* Dihydrolipoate => Dihydrolipoyl-AMP. ATP + Dihydrolipoate <=> Dihydrolipoyl-AMP + Diphosphate (R12434). Catalysed by lipoate---protein ligase: NJAUSS_1691.
* (R)-Lipoate => Enzyme N6-(lipoyl)lysine. ATP + (R)-Lipoate + Lipoyl-carrier protein E2 <=> Enzyme N6-(lipoyl)lysine + AMP + Diphosphate (R12449, EC 6.3.1.20). Catalysed by lipoate---protein ligase: NJAUSS_1691.

## Modules complete in this genome
* Pyruvate oxidation, pyruvate => acetyl-CoA (M00307)
